Aflatoxin biosynthesis in Pseudomonas stutzeri (strain ATCC 17588 / DSM 5190 / CCUG 11256 / JCM 5965 / LMG 11199 / NCIMB 11358 / Stanier 221)
Subsystem of Path2Models BMID000000140218, a genome-scale metabolic model of Pseudomonas stutzeri (strain ATCC 17588 / DSM 5190 / CCUG 11256 / JCM 5965 / LMG 11199 / NCIMB 11358 / Stanier 221). It holds 1 reaction and 4 genes.
The model assigns no subsystems; reactions are grouped by the KEGG pathway of their KEGG reaction, so a group may be only a fragment of its pathway. Arrows are two-way because the pipeline did not curate directions.

1. Acetyl-CoA:carbon-dioxide ligase (ADP-forming), EC 6.4.1.2
   H(+) + malonyl-CoA(5-) + ADP + phosphate <=> acetyl-CoA(4-) + ATP + bicarbonate  (intracellular)
   Genes: PSTAB_1457 or PSTAB_1678 or PSTAB_3319 or PSTAB_3320
   KEGG R00742